Cholesterol biosynthesis 2 in Homo sapiens
Subsystem of blankName (saracardoso/Metabolic_Models), a genome-scale metabolic model of Homo sapiens. It holds 4 reactions and 3 genes.

- 5alpha-cholesta-7,24-dien-3beta-ol + H+ + NADPH => lathosterol + NADP+ in the cytosol. MAR01533 (EC 1.3.1.72), encoded by DHCR24. PMID 7946524. KEGG R05703; MetaNetX MNXR109773, MNXR96690. Closed in the default model.
- H+ + lathosterol + NADH + O2 => 2 H2O + NAD+ + provitamin D3 in the cytosol. MAR01557 (EC 1.14.21.6), encoded by SC5D. PMID 11731337, 7946524. KEGG R07215; MetaNetX MNXR101245, MNXR110903.
- H+ + NADPH + provitamin D3 => cholesterol + NADP+ in the cytosol. MAR01565 (EC 1.3.1.21), encoded by DHCR7. PMID 15670717, 7946524, 9465114. KEGG R01456; MetaNetX MNXR107004, MNXR97384.
- H+ + lathosterol + NADPH + O2 => 2 H2O + NADP+ + provitamin D3 in the cytosol. MAR01558 (EC 1.14.21.6), encoded by SC5D. PMID 11731337, 7946524. KEGG R07215; MetaNetX MNXR101245, MNXR110903.